One subsystem of Path2Models BMID000000140737, a genome-scale metabolic model of Prosthecochloris vibrioformis (strain DSM 265): 5 reactions and 9 genes.
The model assigns no subsystems; reactions are grouped by the KEGG pathway of their KEGG reaction, so a group may be only a fragment of its pathway. Arrows are two-way because the pipeline did not curate directions.

reaction | equation | compartment | EC | gene rule | PMID
R03898 | H2O + citraconate(2-) ⇌ D-erythro-3-methylmalate(2-) | intracellular | 4.2.1.35 | Cvib_1175 or Cvib_1176 | -
(2R,3S)-3-methylmalate:NAD+ oxidoreductase | NADH(2-) + CO(2) + 2-oxobutanoate ⇌ D-erythro-3-methylmalate(2-) + NAD(+) | intracellular | 1.1.1.85, 1.1.1.n5 | Cvib_1173 | -
(R)-2-Methylmalate hydro-lyase | H2O + citraconate(2-) ⇌ D-citramalate(2-) | intracellular | 4.2.1.35 | Cvib_1175 or Cvib_1176 | -
pyruvate:pyruvate acetaldehydetransferase (decarboxylating) | H(+) + 2 pyruvate ⇌ CO(2) + 2-acetyllactate | intracellular | 2.2.1.6, 4.1.3.18 | Cvib_1170 or Cvib_1171 or MetaCyc_GHNQ_1204_MONOMER or MetaCyc_GHNQ_1205_MONOMER | -
Itaconate:CoA ligase (ADP-forming) | CoA + itaconate(2-) + ATP ⇌ itaconyl-CoA(5-) + ADP + phosphate | intracellular | 6.2.1.5 | Cvib_0553 or Cvib_1529 | -

Genes: Cvib_1175, Cvib_1176, Cvib_1173, Cvib_1170, Cvib_1171, MetaCyc_GHNQ_1204_MONOMER, MetaCyc_GHNQ_1205_MONOMER, Cvib_0553, Cvib_1529

Subsystem: C5-Branched dibasic acid metabolism